Coenzyme B12 Biosynthesis in an organism or community that the file does not name
Subsystem of 2015_10_15_model (marichards/methanococcus), a genome-scale metabolic model of an organism or community that the file does not name. It holds 27 reactions and 19 genes.

- NADP + Precorrin 6B ⇌ H+ + Precorrin 6A + NADPH in the cytosol. precorrin-6Y:NADP+ oxidoreductase (EC 1.3.1.54), encoded by mmp0599.
- Dimethylbenzimidazole + Nicotinate ribonucleotide ⇌ H+ + Niacin + alpha-Ribazole 5'-phosphate in the cytosol. Nicotinate-nucleotide:dimethylbenzimidazole (EC 2.4.2.21), encoded by mmp0338.
- H2O + alpha-Ribazole 5'-phosphate → H+ + Phosphate + alpha-Ribazole in the cytosol. alpha-ribazole 5-phosphate phosphatase (EC 3.1.3.73), no gene assigned.
- Sirohydrochlorin + Co2+ + H2 ⇌ Cobalt-precorrin 2 in the cytosol. sirohydrochlorin cobalt-lyase (EC 4.99.1.3), encoded by mmp0164.
- S-Adenosyl-L-methionine + Cobalt-precorrin 2 ⇌ H+ + S-Adenosyl-homocysteine + Cobalt-precorrin 3 in the cytosol. S-adenosyl-L-methionine:cobalt-factor-II C20-methyltransferase (EC 2.1.1.151), encoded by mmp0319.
- H+ + Precorrin 2 + S-Adenosyl-L-methionine ⇌ S-Adenosyl-homocysteine + Precorrin 3A in the cytosol. S-Adenosyl-L-methionine:precorrin-4 C20-methyltransferase (EC 2.1.1.130), encoded by mmp0319.
- S-Adenosyl-L-methionine + Cobalt-precorrin 7 ⇌ CO2 + S-Adenosyl-homocysteine + Cobalt-precorrin 8 in the cytosol. rxn07589 (EC 2.1.1.196), encoded by mmp1221.
- Cobalt-precorrin 5B + S-Adenosyl-L-methionine ⇌ H+ + S-Adenosyl-homocysteine + Cobalt-precorrin 6 in the cytosol. rxn07587 (EC 2.1.1.195), encoded by mmp1203.
- Precorrin 6B + 2 S-Adenosyl-L-methionine ⇌ 2 H+ + CO2 + 2 S-Adenosyl-homocysteine + Precorrin 8 in the cytosol. S-Adenosyl-L-methionine:1-precorrin-6Y C5,15-methyltransferase (EC 2.1.1.132), encoded by mmp1227 or mmp1221.
- S-Adenosyl-L-methionine + Precorrin 4 ⇌ H+ + S-Adenosyl-homocysteine + Precorrin 5 in the cytosol. S-adenosyl-L-methionine:precorrin-4 C11 methyltransferase (EC 2.1.1.133), encoded by mmp1662.
- 2 S-Adenosyl-L-methionine + UroporphyrinogenIII ⇌ 2 H+ + 2 S-Adenosyl-homocysteine + Precorrin 2 in the cytosol. S-Adenosyl-L-methionine:uroporphyrin-III C-methyltransferase (EC 2.1.1.107), encoded by mmp0966.
- S-Adenosyl-L-methionine + Cobalt-precorrin 6B ⇌ H+ + S-Adenosyl-homocysteine + Cobalt-precorrin 7 in the cytosol. rxn07588 (EC 2.1.1.-, 2.1.1.132), encoded by mmp1227.
- S-Adenosyl-L-methionine + Cobalt-precorrin 4 ⇌ Cobalt-precorrin 5 + S-Adenosyl-homocysteine in the cytosol. cobalt-precorrin-4 methyltransferase (EC 2.1.1.133), encoded by mmp1662.
- S-Adenosyl-L-methionine + Precorrin 3B ⇌ 2 H+ + S-Adenosyl-homocysteine + Precorrin 4 in the cytosol. S-Adenosyl-L-methionine:precorrin-3B C17-methyltransferase (EC 2.1.1.131), encoded by mmp0953.
- S-Adenosyl-L-methionine + Cobalt-precorrin 3 ⇌ H+ + S-Adenosyl-homocysteine + Cobalt-precorrin 4 in the cytosol. precorrin-3B C17-methyltransferase (EC 2.1.1.131), encoded by mmp0953.
- H2O + Cobalt-precorrin 5 ⇌ H+ + Cobalt-precorrin 5B + Acetaldehyde in the cytosol. rxn07586 (EC 3.7.1.12), encoded by mmp1591.
- H+ + NADPH + Cobalt-precorrin 6 ⇌ NADP + Cobalt-precorrin 6B in the cytosol. precorrin-6A reductase (EC 1.3.1.54), encoded by mmp0599.
- Cobalt-precorrin 8 ⇌ Cobyrinate in the cytosol. precorrin-8X methylmutase (EC 5.4.1.2), encoded by mmp0330.
- 2 H2O + 2 ATP + 2 L-Glutamine + Cobyrinate ⇌ 2 H+ + 2 Phosphate + 2 ADP + 2 L-Glutamate + Cob(II)yrinate diamide in the cytosol. rxn06979 (EC 6.3.1.-), encoded by mmp1478 or mmp1477 or mmp0028.
- H2O + 2 ATP + 2 L-Glutamine + Hydrogenobyrinate ⇌ 2 ADP + PPi + 2 L-Glutamate + Hydrogenobyrinate diamide in the cytosol. Hydrogenobyrinate  <=> Hydrogenobyrinate a,c diamide, encoded by mmp1478 or mmp1477 or mmp0028.
- 2 Cob(II)yrinate diamide + FMNH2 → 2 H+ + FMN + 2 Cob(I)yrinate diamide in the cytosol. cob(II)yrinic acid-a,c-diamide:FMN oxidoreductase (EC 1.16.8.1), encoded by mmp0115.
- H+ + L-Threonine phosphate → CO2 + (R)-1-Aminopropan-2-yl phosphate in the cytosol. L-threonine-O-3-phosphate carboxy-lyase (EC 4.1.1.81), encoded by mmp0231.
- ATP + H2 + Cobinamide → 2 H+ + Triphosphate + Adenosyl cobinamide in the cytosol. ATP:cobinamide Cobeta-adenosyltransferase (EC 2.5.1.17), no gene assigned.
- ATP + Adenosyl cobinamide → H+ + ADP + Adenosyl cobinamide phosphate in the cytosol. Adenosyl cobinamide kinase (EC 2.7.1.156), no gene assigned.
- H+ + GTP + Adenosyl cobinamide phosphate → PPi + Adenosylcobinamide-GDP in the cytosol. Adenosyl cobinamide phosphate guanyltransferase (EC 2.7.7.62), no gene assigned.
- H+ + Phosphate + ADP + Adenosyl cobinamide → ATP + Adenosylcobyric acid + 1-Aminopropan-2-ol in the cytosol. adenosylcobyric acid:(R)-1-aminopropan-2-ol ligase (ADP-forming) (EC 6.3.1.10), encoded by mmp0951.
- 4 H2O + 4 ATP + 4 L-Glutamine + Adenosyl cobyrinate diamide → 4 H+ + 4 Phosphate + 4 ADP + 4 L-Glutamate + Adenosylcobyric acid in the cytosol. adenosylcobyric acid synthase (glutamine-hydrolysing) (EC 6.3.5.10), encoded by mmp1215.

Genes: mmp0599, mmp1591, mmp0319, mmp1221, mmp0338, mmp0330, mmp0164, mmp1203, mmp1227, mmp1662, mmp0966, mmp0231, mmp1478, mmp1477, mmp0028, mmp0953, mmp0951, mmp0115, mmp1215